One subsystem of Path2Models BMID000000142045, a genome-scale metabolic model of Acidaminococcus intestini (strain RyC-MR95): 17 reactions and 13 genes.
The model assigns no subsystems; reactions are grouped by the KEGG pathway of their KEGG reaction, so a group may be only a fragment of its pathway. Arrows are two-way because the pipeline did not curate directions.

reaction | equation | compartment | EC | gene rule | PMID
Acetyl-CoA:acetyl-CoA C-acetyltransferase | CoA + acetoacetyl-CoA(4-) ⇌ 2 acetyl-CoA(4-) | intracellular | 2.3.1.16, 2.3.1.9 | Acin_0440 or Acin_0719 | -
1-Deoxy-D-xylulose-5-phosphate pyruvate-lyase (carboxylating) | H(+) + pyruvate + D-glyceraldehyde 3-phosphate ⇌ CO(2) + 1-deoxy-D-xylulose 5-phosphate(2-) | intracellular | 2.2.1.7 | Acin_1107 | -
1-Deoxy-D-xylulose-5-phosphate isomeroreductase | H(+) + NADPH + 1-deoxy-D-xylulose 5-phosphate(2-) ⇌ 2-C-methyl-D-erythritol 4-phosphate(2-) + NADP(+) | intracellular | 1.1.1.267 | Acin_1608 | -
CTP: 2-C-Methyl-D-erythritol 4-phosphate cytidylyltransferase | H(+) + diphosphate(3-) + 4-CDP-2-C-methyl-D-erythritol(2-) ⇌ H(+) + 2-C-methyl-D-erythritol 4-phosphate(2-) + CTP(3-) | intracellular | 2.7.7.60 | Acin_0957 or Acin_0997 | -
dimethyallyl diphosphate:NADP+ oxidoreductase | Dimethylallyl diphosphate + H2O + NADP(+) ⇌ H(+) + NADPH + 1-hydroxy-2-methyl-2-(E)-butenyl 4-diphosphate | intracellular | 1.17.1.2 | Acin_1168 | -
(E)-4-hydroxy-3-methylbut-2-en-1-yl-diphosphate:oxidized ferredoxin oxidoreductase (hydrating) | H(+) + 2-C-methyl-D-erythritol 2,4-cyclic diphosphate(2-) + 2 reduced ferredoxin ⇌ 2 oxidized ferredoxin + H2O + 1-hydroxy-2-methyl-2-(E)-butenyl 4-diphosphate | intracellular | 1.17.7.1 | Acin_1606 | -
R08210 | Dimethylallyl diphosphate + H2O + NAD(+) ⇌ H(+) + NADH(2-) + 1-hydroxy-2-methyl-2-(E)-butenyl 4-diphosphate | intracellular | 1.17.1.2 | Acin_1168 | -
isopentenyl-diphosphate:NAD(P)+ oxidoreductase | H2O + NADP(+) + Isopentenyl diphosphate ⇌ H(+) + NADPH + 1-hydroxy-2-methyl-2-(E)-butenyl 4-diphosphate | intracellular | 1.17.1.2 | Acin_1168 | -
isopentenyl-diphosphate:NAD+ oxidoreductase | H2O + NAD(+) + Isopentenyl diphosphate ⇌ H(+) + NADH(2-) + 1-hydroxy-2-methyl-2-(E)-butenyl 4-diphosphate | intracellular | 1.17.1.2 | Acin_1168 | -
ATP:4-(Cytidine 5'-diphospho)-2-C-methyl-D-erythritol 2-phosphotransferase | H(+) + 4-CDP-2-C-methyl-D-erythritol 2-phosphate + ADP ⇌ 4-CDP-2-C-methyl-D-erythritol(2-) + ATP | intracellular | 2.7.1.148 | Acin_0536 | -
2-Phospho-4-(cytidine 5'-diphospho)-2-C-methyl-D-erythritol CMP-lyase (cyclizing) | 4-CDP-2-C-methyl-D-erythritol 2-phosphate ⇌ 2-C-methyl-D-erythritol 2,4-cyclic diphosphate(2-) + CMP | intracellular | 4.6.1.12 | Acin_0957 | -
Isopentenyl-diphosphate delta3-delta2-isomerase | Dimethylallyl diphosphate ⇌ Isopentenyl diphosphate | intracellular | 5.3.3.2 | Acin_1167 | -
GPPSYN-RXN | Dimethylallyl diphosphate + Isopentenyl diphosphate ⇌ Geranyl diphosphate + diphosphate(3-) | intracellular | 2.5.1.1, 2.5.1.10, 2.5.1.29 | Acin_1106 | -
Geranyl-diphosphate:isopentenyl-diphosphate geranyltrans-transferase | Geranyl diphosphate + Isopentenyl diphosphate ⇌ diphosphate(3-) + Farnesyl diphosphate | intracellular | 2.5.1.1, 2.5.1.10, 2.5.1.29 | Acin_1106 | -
(2E,6E)-farnesyl-diphosphate:isopentenyl-diphosphate cistransferase (adding 8 isopentenyl units) | Farnesyl diphosphate + 8 Isopentenyl diphosphate ⇌ 8 diphosphate(3-) + Undecaprenyl diphosphate | intracellular | 2.5.1.31 | Acin_1610 | -
trans,trans-Farnesyl-diphosphate:isopentenyl-diphosphate farnesyltranstransferase | Farnesyl diphosphate + Isopentenyl diphosphate ⇌ diphosphate(3-) + Geranylgeranyl diphosphate | intracellular | 2.5.1.29 | Acin_1106 | -
(2E,6E)-farnesyl-diphosphate:isopentenyl-diphosphate farnesyltranstransferase (adding 4 isopentenyl units) | Farnesyl diphosphate + 4 Isopentenyl diphosphate ⇌ 4 diphosphate(3-) + all-trans-Heptaprenyl diphosphate | intracellular | 2.5.1.30 | Acin_0199 | -

Subsystem: Terpenoid backbone biosynthesis